Pathway: Galactose metabolism - Staphylococcus aureus subsp. aureus ST228/18341 (MRSA)
KEGG pathway saux00052
Organism: Staphylococcus aureus subsp. aureus ST228/18341 (MRSA) (Prokaryotes > Bacteria > Bacilli > Staphylococcus)
Derived from the reference map by orthology, which does not show that the pathway is active here.
Class: Metabolism > Carbohydrate metabolism

## Galactose degradation, Leloir pathway, galactose => alpha-D-glucose-1P (module M00632, partly present)
1) D-Galactose <=> alpha-D-Galactose (R10619, EC 5.1.3.3). Catalysed by aldose 1-epimerase: SAI6T6_1017260.
2) alpha-D-Galactose => alpha-D-Galactose 1-phosphate. Reaction R01092. No gene is listed for this step.
3) alpha-D-Galactose 1-phosphate + UDP-glucose <=> UDP-alpha-D-galactose + D-Glucose 1-phosphate. Reaction R00955. No gene is listed for this step.
4) UDP-alpha-D-galactose <=> UDP-glucose. UDP-glucose <=> UDP-alpha-D-galactose (R00291, EC 5.1.3.2). Catalysed by UDP-glucose 4-epimerase: SAI6T6_1000830.

## Further reactions
D-Tagatose 6-phosphate <=> D-Tagatose 1,6-bisphosphate. D-Tagatose 6-phosphate + ATP <=> D-Tagatose 1,6-bisphosphate + ADP (R03236, EC 2.7.1.11, 2.7.1.144). Catalysed by 6-phosphofructokinase 1: pfkA (SAI6T6_1012360); tagatose 6-phosphate kinase: lacC (SAI6T6_1016280).
D-Tagatose 1,6-bisphosphate <=> Glycerone phosphate + D-Glyceraldehyde 3-phosphate (R01069, EC 4.1.2.40). Catalysed by tagatose 1,6-diphosphate aldolase: lacD (SAI6T6_1016270).
D-Tagatose 6-phosphate <=> D-Tagatose 1,6-bisphosphate. CTP + D-Tagatose 6-phosphate <=> CDP + D-Tagatose 1,6-bisphosphate (R03237, EC 2.7.1.11). Catalysed by 6-phosphofructokinase 1: pfkA.
D-Tagatose 6-phosphate <=> D-Tagatose 1,6-bisphosphate. UTP + D-Tagatose 6-phosphate <=> UDP + D-Tagatose 1,6-bisphosphate (R03238, EC 2.7.1.11). Catalysed by 6-phosphofructokinase 1: pfkA.
D-Tagatose 6-phosphate <=> D-Tagatose 1,6-bisphosphate. ITP + D-Tagatose 6-phosphate <=> IDP + D-Tagatose 1,6-bisphosphate (R03239, EC 2.7.1.11). Catalysed by 6-phosphofructokinase 1: pfkA.
Galactitol => Galactitol 1-phosphate. Galactitol + Protein N(pi)-phospho-L-histidine <=> Galactitol 1-phosphate + Protein histidine (R05570, EC 2.7.1.200). Catalysed by galactitol PTS system EIIA component: SAI6T6_1001880; galactitol PTS system EIIC component: gatC (SAI6T6_1001890).
alpha-D-Glucose <=> alpha-D-Glucose 6-phosphate. ATP + alpha-D-Glucose <=> ADP + alpha-D-Glucose 6-phosphate (R01786, EC 2.7.1.2). Catalysed by glucokinase: glcK (SAI6T6_1011200).
Lactose => Lactose 6'-phosphate. Protein N(pi)-phospho-L-histidine + Lactose <=> Protein histidine + Lactose 6'-phosphate (R04393, EC 2.7.1.207). Catalysed by lactose PTS system EIICB component: lacE (SAI6T6_1016260).
Lactose 6'-phosphate => D-Galactose 6-phosphate. Lactose 6'-phosphate + H2O <=> beta-D-Glucose + D-Galactose 6-phosphate (R03256, EC 3.2.1.85). Catalysed by 6-phospho-beta-galactosidase: lacG (SAI6T6_1016250).
D-Galactose 6-phosphate <=> D-Tagatose 6-phosphate (R03240, EC 5.3.1.26). Catalysed by galactose-6-phosphate isomerase: lacB (SAI6T6_1016290).
Sucrose => D-Glucose + D-Fructose. Sucrose + H2O <=> D-Fructose + D-Glucose (R00801, EC 3.2.1.20, 3.2.1.26). Catalysed by alpha-glucosidase: SAI6T6_1010930; beta-fructofuranosidase: scrB (SAI6T6_1014950).
Raffinose => Melibiose. Raffinose + H2O <=> Melibiose + D-Fructose (R02410, EC 3.2.1.26). Catalysed by beta-fructofuranosidase: scrB.
Stachyose => D-Gal alpha 1->6D-Gal alpha 1->6D-Glucose. Stachyose + H2O <=> D-Gal alpha 1->6D-Gal alpha 1->6D-Glucose + D-Fructose (R03635, EC 3.2.1.26). Catalysed by beta-fructofuranosidase: scrB.
D-Glucose 1-phosphate <=> UDP-glucose. UTP + D-Glucose 1-phosphate <=> Diphosphate + UDP-glucose (R00289, EC 2.7.7.9). Catalysed by UTP--glucose-1-phosphate uridylyltransferase: gtaB (SAI6T6_1018540).
D-Glucose 1-phosphate <=> alpha-D-Glucose 6-phosphate (R00959, EC 5.4.2.2). Catalysed by phosphoglucomutase: SAI6T6_1018490.
